B_longum_NCC2705 (cumbof/muODE): guanosine ribonucleotides de novo biosynthesis
Organism: an organism or community that the file does not name
19 reactions and 4 genes.

1. ATP:2'-deoxy-5-hydroxymethylcytidine-5'-diphosphate phosphotransferase (rxn00107_c0), EC 2.7.4.6
   ATP + 2'-Deoxy-5-hydroxymethylcytidine-5'-diphosphate <-> ADP + 2'-Deoxy-5-hydroxymethylcytidine-5'-triphosphate  (cytosol)
   KEGG R00139; MetaNetX MNXR106405

2. ATP:UDP phosphotransferase (rxn00117_c0), EC 2.7.4.6
   ATP + UDP <-> ADP + UTP  (cytosol)
   KEGG R00156; MetaNetX MNXR101935

3. ATP:GDP phosphotransferase (rxn00237_c0), EC 2.7.4.6
   ATP + GDP <-> ADP + GTP  (cytosol)
   KEGG R00330; MetaNetX MNXR96119

4. ATP:nucleoside-diphosphate phosphotransferase (rxn00238_c0), EC 2.7.4.6
   ATP + NDP <-> ADP + NTP  (cytosol)
   KEGG R00331; MetaNetX MNXR106478

5. ATP:CDP phosphotransferase (rxn00409_c0), EC 2.7.4.6
   ATP + CDP <-> ADP + CTP  (cytosol)
   KEGG R00570; MetaNetX MNXR101936

6. ATP:IDP phosphotransferase (rxn00515_c0), EC 2.7.4.6
   ATP + IDP <-> ADP + ITP  (cytosol)
   KEGG R00722; MetaNetX MNXR101941

7. IMP:NAD+ oxidoreductase (rxn00834_c0), EC 1.1.1.205
   H2O + NAD + IMP <-> H+ + NADH + XMP  (cytosol)
   Genes: NC_004307_2_1741
   KEGG R01130; MetaNetX MNXR100830

8. Xanthosine-5'-phosphate:ammonia ligase (AMP-forming) (rxn00916_c0), EC 6.3.5.2
   ATP + NH3 + XMP -> 3 H+ + AMP + PPi + GMP  (cytosol)
   Genes: NC_004307_2_654
   KEGG R01230; MetaNetX MNXR100383

9. ATP:GMP phosphotransferase (rxn00239_c0), EC 2.7.4.8
   H+ + ATP + GMP <-> ADP + GDP  (cytosol)
   Genes: NC_004307_2_71
   KEGG R00332; MetaNetX MNXR100144

10. Xanthosine-5'-phosphate:L-glutamine amido-ligase (AMP-forming) (rxn00917_c0), EC 6.3.5.2
   H2O + ATP + L-Glutamine + XMP -> 3 H+ + AMP + L-Glutamate + PPi + GMP  (cytosol)
   Genes: NC_004307_2_654
   KEGG R01231; MetaNetX MNXR100384

11. ATP:dADP phosphotransferase (rxn00839_c0), EC 2.7.4.6
   ATP + dADP <-> ADP + dATP  (cytosol)
   KEGG R01137; MetaNetX MNXR101940

12. ATP:(d)GMP phosphotransferase (rxn01509_c0), EC 2.7.4.12, 2.7.4.13, 2.7.4.9
   H+ + ATP + dGMP <-> ADP + dGDP  (cytosol)
   Genes: NC_004307_2_1208 or NC_004307_2_71
   KEGG R02090; MetaNetX MNXR97320

13. ATP:dGDP phosphotransferase (rxn01353_c0), EC 2.7.4.6
   ATP + dGDP <-> ADP + dGTP  (cytosol)
   KEGG R01857; MetaNetX MNXR96118

14. ATP:dTDP phosphotransferase (rxn01512_c0), EC 2.7.4.6
   ATP + dTDP <-> ADP + TTP  (cytosol)
   KEGG R02093; MetaNetX MNXR101937

15. ATP:dCDP phosphotransferase (rxn01673_c0), EC 2.7.4.6
   ATP + dCDP <-> ADP + dCTP  (cytosol)
   KEGG R02326; MetaNetX MNXR101939

16. ATP:dUDP phosphotransferase (rxn01678_c0), EC 2.7.4.6
   ATP + dUDP <-> ADP + dUTP  (cytosol)
   KEGG R02331; MetaNetX MNXR101938

17. ATP:dIDP phosphotransferase (rxn02517_c0), EC 2.7.4.6
   ATP + dIDP <-> ADP + dITP  (cytosol)
   KEGG R03530; MetaNetX MNXR101934

18. 6-thioinosine 5'-monophosphate:NAD+ oxidoreductase (rxn11768_c0), EC 1.1.1.205
   H2O + NAD + 6-Thioinosine 5'-monophosphate <-> H+ + NADH + 6-Thioxanthine 5'-monophosphate  (cytosol)
   Genes: NC_004307_2_1741
   KEGG R08240; MetaNetX MNXR95106

19. 6-thioxanthine 5'-monophosphate:L-glutamine amido-ligase (AMP-forming) (rxn11772_c0), EC 6.3.5.2
   H2O + ATP + L-Glutamine + 6-Thioxanthine 5'-monophosphate -> 3 H+ + AMP + L-Glutamate + PPi + 6-Thioguanosine monophosphate  (cytosol)
   Genes: NC_004307_2_654
   KEGG R08244; MetaNetX MNXR95107